Galactose metabolism in Onion yellows phytoplasma (strain OY-M)
Subsystem of Path2Models BMID000000141711, a genome-scale metabolic model of Onion yellows phytoplasma (strain OY-M). It holds 5 reactions and 2 genes.
The model assigns no subsystems; reactions are grouped by the KEGG pathway of their KEGG reaction, so a group may be only a fragment of its pathway. Arrows are two-way because the pipeline did not curate directions.

1. ATP:D-tagatose-6-phosphate 1-phosphotransferase (MNXR4173_i), EC 2.7.1.11, 2.7.1.144, 2.7.1.145, 2.7.1.56
   H(+) + D-tagatose 1,6-bisphosphate + ADP ⇌ ATP + D-tagatofuranose 6-phosphate(2-)  (intracellular)
   Genes: PAM_281
   KEGG R03236

2. CTP:D-Tagatose 6-phosphate 1-phosphotransferase (MNXR59463_i), EC 2.7.1.11
   2 H(+) + D-tagatose 1,6-bisphosphate + CDP ⇌ CTP(3-) + D-tagatofuranose 6-phosphate(2-)  (intracellular)
   Genes: PAM_281
   KEGG R03237

3. UTP:D-Tagatose 6-phosphate 1-phosphotransferase (MNXR59464_i), EC 2.7.1.11
   2 H(+) + D-tagatose 1,6-bisphosphate + UDP ⇌ UTP (3-) + D-tagatofuranose 6-phosphate(2-)  (intracellular)
   Genes: PAM_281
   KEGG R03238

4. ITP:D-Tagatose 6-phosphate 1-phosphotransferase (MNXR59465_i), EC 2.7.1.11
   2 H(+) + D-tagatose 1,6-bisphosphate + IDP ⇌ ITP(3-) + D-tagatofuranose 6-phosphate(2-)  (intracellular)
   Genes: PAM_281
   KEGG R03239

5. D-tagatose 1,6-bisphosphate D-glyceraldehyde-3-phosphate-lyase (glycerone-phosphate-forming) (MNXR5031_i), EC 4.1.2.40
   D-tagatose 1,6-bisphosphate ⇌ D-glyceraldehyde 3-phosphate + glycerone phosphate  (intracellular)
   Genes: MetaCyc_GHF5_179_MONOMER
   KEGG R01069